Cholesterol metabolism in Lachnoanaerobaculum saburreum DNF00896
Subsystem of AGORA2 Lachnoanaerobaculum saburreum DNF00896, a genome-scale metabolic model of Lachnoanaerobaculum saburreum DNF00896, version 2.01. It holds 4 reactions and 3 genes.
Reactions are grouped by the subsystem they have in other AGORA2 strains.

1. Dimethylallyltranstransferase, EC 2.5.1.1
   Dimethylallyl diphosphate + Isopentenyl diphosphate -> Geranyl diphosphate + Diphosphate  (cytoplasm)
   Genes: unknown genes and HMPREF1866_RS03630
   Rhea 22411; KEGG R01658; MetaNetX MNXR97512

2. Geranyltranstransferase, EC 2.5.1.10
   Geranyl diphosphate + Isopentenyl diphosphate -> Farnesyl diphosphate + Diphosphate  (cytoplasm)
   Genes: HMPREF1866_RS03630 and unknown genes
   Rhea 19364; KEGG R02003; MetaNetX MNXR99634

3. Farnesyltranstransferase, EC 2.5.1.29
   Farnesyl diphosphate + Isopentenyl diphosphate -> 2-trans,6-trans,10-trans-geranylgeranyl diphosphate(3-) + Diphosphate  (cytoplasm)
   Genes: HMPREF1866_RS07170
   MetaNetX MNXR55435

4. Farnesyltranstransferase (Trans, Trans, Cis-Geranylgeranyl Diphosphate-Generating), EC 2.5.1.-
   Farnesyl diphosphate + Isopentenyl diphosphate -> Diphosphate + trans,trans,cis-Geranylgeranyl diphosphate  (cytoplasm)
   Genes: HMPREF1866_RS05950
   MetaNetX MNXR99666